Lipopolysaccharide biosynthesis in Mycoplasma putrefaciens KS1
Subsystem of KBase model GCF_000224105.1, a genome-scale metabolic model of Mycoplasma putrefaciens KS1. It holds 16 reactions.
The model file names no subsystems; reactions are grouped by the subsystem or pathway that their identifiers have in BiGG, VMH, KEGG or MetaCyc, so a group may be only a fragment of its pathway.

1. CTP:3-deoxy-D-manno-octulosonate cytidylyltransferase (rxn02405_c0), EC 2.7.7.38
   CTP + KDO => PPi + H+ + CMP-KDO  (cytosol)
   KEGG R03351

2. CMP-3-deoxy-D-manno-oct-2-ulosonate:(KDO)-lipid IVA 3-deoxy-D-manno-oct-2-ulosonate transferase (rxn03439_c0), EC 2.4.99.13
   CMP-KDO + KDO-lipid IV(A) => CMP + H+ + kdo2-lipid iva  (cytosol)
   KEGG R06285

3. Endotoxin Synthesis (lauroyl transferase) (rxn06865_c0), EC 2.3.1.-, 2.3.1.241
   kdo2-lipid iva + Dodecanoyl-ACP => Lauroyl-KDO2-lipid IV(A) + ACP  (cytosol)
   KEGG R05146

4. Endotoxin Synthesis (myristoyl transferase) (rxn06848_c0), EC 2.3.1.-
   Lauroyl-KDO2-lipid IV(A) + Myristoyl-ACP => kdo2-lipid a + ACP  (cytosol)
   KEGG R05075

5. CMP-3-deoxy-D-manno-oct-2-ulosonate:lipid IVA 3-deoxy-D-manno-oct-2-ulosonate transferase (rxn03182_c0), EC 2.4.99.12
   CMP-KDO + Lipid IV(A) => CMP + H+ + KDO-lipid IV(A)  (cytosol)
   KEGG R04658

6. D-glycero-beta-D-manno-heptose-7-phosphate aldose-ketose-isomerase (rxn03917_c0), EC 5.3.1.28
   Sedoheptulose7-phosphate => D-Glycero-D-manno-heptose7-phosphate  (cytosol)
   KEGG R09768

7. ATP:D-glycero-beta-D-manno-heptose 7-phosphate 1-phosphotransferase (rxn03918_c0), EC 2.7.1.167
   ATP + D-Glycero-D-manno-heptose7-phosphate => ADP + H+ + D-Glycero-D-manno-heptose1-7-bisphosphate  (cytosol)
   KEGG R05646

8. D-glycero-beta-D-manno-heptose 1,7-bisphosphate 7-phosphohydrolase (rxn03919_c0), EC 3.1.3.82
   H2O + D-Glycero-D-manno-heptose1-7-bisphosphate => Phosphate + D-Glycero-D-manno-heptose1-phosphate  (cytosol)
   KEGG R05647

9. ATP:D-glycero-beta-D-manno-heptose 1-phosphate adenylyltransferase (rxn03916_c0), EC 2.7.7.70
   ATP + D-Glycero-D-manno-heptose1-phosphate => PPi + ADP-D-glycero-D-manno-heptose  (cytosol)
   KEGG R05644

10. ADP-D-glycero-D-manno-heptose 6-epimerase (rxn03511_c0), EC 5.1.3.20
   ADP-D-glycero-D-manno-heptose => ADP-L-glycero-D-manno-heptose  (cytosol)
   KEGG R05176

11. (R)-3-Hydroxytetradecanoly-[acyl-carrier-protein]:UDP-N-acetyl-glucosamine 3-O-(3-hydroxytetradecanoyl)transferase (rxn06729_c0), EC 2.3.1.129
   UDP-N-acetylglucosamine + H+ + HMA => UDP-3-O-(beta-hydroxymyristoyl)-N-acetylglucosamine + ACP  (cytosol)
   KEGG R04567

12. UDP-3-O-[(3R)-3-hydroxymyristoyl]-N-acetylglucosamine amidohydrolase (rxn03146_c0), EC 3.5.1.108
   H2O + UDP-3-O-(beta-hydroxymyristoyl)-N-acetylglucosamine => Acetate + UDP-3-O-(beta-hydroxymyristoyl)-D-glucosamine  (cytosol)
   KEGG R04587

13. (3R)-3-hydroxymyristoyl-[acyl-carrier protein]:UDP-3-O-[(3R)-3-hydroxymyristoyl]-alpha-D-glucosamine N-acetyltransferase (rxn06723_c0), EC 2.3.1.191
   UDP-3-O-(beta-hydroxymyristoyl)-D-glucosamine + HMA => UDP-2,3-bis(3-hydroxytetradecanoyl)glucosamine + ACP  (cytosol)
   KEGG R04550

14. UDP-2,3-bis(3-hydroxytetradecanoyl)glucosamine:2,3-bis-(3-hydroxytetradecanoyl)-alpha-D-glucosaminyl-1-phosphate 2,3-bis(3-hydroxytetradecanoyl)-glucosaminyltransferase (rxn03159_c0), EC 2.4.1.182
   UDP-2,3-bis(3-hydroxytetradecanoyl)glucosamine + Lipid X => UDP + Lipid A disaccharide  (cytosol)
   KEGG R04606

15. ATP:2,3,2',3'-tetrakis(3-hydroxytetradecanoyl)-D-glucosaminyl-beta-D-1,6-glucosaminyl-alpha-phosphate 4-O'-phosphotransferase (rxn03181_c0), EC 2.7.1.130
   ATP + Lipid A disaccharide => ADP + H+ + Lipid IV(A)  (cytosol)
   KEGG R04657

16. UDP-2,3-bis[(3R)-3-hydroxymyristoyl]-alpha-D-glucosamine 2,3-bis[(3R)-3-hydroxymyristoyl]-beta-D-glucosaminyl 1-phosphate phosphohydrolase (rxn03130_c0), EC 3.6.1.54
   H2O + UDP-2,3-bis(3-hydroxytetradecanoyl)glucosamine => 2 H+ + UMP + Lipid X  (cytosol)
   KEGG R04549